One subsystem of EMBL GEMs Sediminibacterium salmoneum NBRC 103935, a genome-scale metabolic model of Sediminibacterium salmoneum NBRC 103935: 15 reactions and 14 genes.
The model file names no subsystems; reactions are grouped by the subsystem or pathway that their identifiers have in BiGG, VMH, KEGG or MetaCyc, so a group may be only a fragment of its pathway.

1. Allantoate amidinohydrolase  reversible, EC 3.5.3.4
   Allantoate + H2O <=> (-)-Ureidoglycolate + Urea  (cytosol)

2. Phosphoribosylpyrophosphate synthetase, EC 2.7.6.1
   ATP + Alpha-D-Ribose 5-phosphate <=> AMP + H+ + 5-Phospho-alpha-D-ribose 1-diphosphate  (cytosol)
   Genes: WP_026765117.1

3. ATP phosphoribosyltransferase, EC 2.4.2.17
   ATP + 5-Phospho-alpha-D-ribose 1-diphosphate => Diphosphate + 1-(5-Phosphoribosyl)-ATP  (cytosol)
   Genes: WP_026763395.1

4. Phosphoribosyl-ATP pyrophosphatase, EC 3.6.1.31
   H2O + 1-(5-Phosphoribosyl)-ATP => H+ + Diphosphate + 1-(5-Phosphoribosyl)-AMP  (cytosol)
   Genes: WP_026763412.1

5. Phosphoribosyl-AMP cyclohydrolase, EC 3.5.4.19
   H2O + 1-(5-Phosphoribosyl)-AMP => 1-(5-Phosphoribosyl)-5-[(5-phosphoribosylamino)methylideneamino]imidazole-4-carboxamide  (cytosol)
   Genes: WP_026763412.1

6. 1-(5-phosphoribosyl)-5-[(5-phosphoribosylamino)methylideneamino)imidazole-4-carboxamide isomerase, EC 5.3.1.16
   1-(5-Phosphoribosyl)-5-[(5-phosphoribosylamino)methylideneamino]imidazole-4-carboxamide <=> 5-[(5-phospho-1-deoxyribulos-1-ylamino)methylideneamino]-1-(5-phosphoribosyl)imidazole-4-carboxamide  (cytosol)
   Genes: WP_026763410.1

7. Imidazole-glycerol-3-phosphate synthase, EC 4.1.3.-
   L-Glutamine + 5-[(5-phospho-1-deoxyribulos-1-ylamino)methylideneamino]-1-(5-phosphoribosyl)imidazole-4-carboxamide => 5-Amino-1-(5-Phospho-D-ribosyl)imidazole-4-carboxamide + D-erythro-1-(Imidazol-4-yl)glycerol 3-phosphate + L-Glutamate + H+  (cytosol)
   Genes: WP_026764062.1 or WP_026764063.1 or (WP_026763411.1 and WP_026764063.1) or (WP_026764062.1 and WP_026764063.1)

8. Imidazoleglycerol-phosphate dehydratase, EC 4.2.1.19
   D-erythro-1-(Imidazol-4-yl)glycerol 3-phosphate => H2O + 3-(Imidazol-4-yl)-2-oxopropyl phosphate  (cytosol)
   Genes: WP_026763400.1

9. Histidinol-phosphate transaminase, EC 2.6.1.9
   L-Glutamate + 3-(Imidazol-4-yl)-2-oxopropyl phosphate => 2-Oxoglutarate + L-Histidinol phosphate  (cytosol)
   Genes: WP_026763397.1

10. Histidinol-phosphatase, EC 3.1.3.15
   H2O + L-Histidinol phosphate => L-Histidinol + Phosphate  (cytosol)
   Genes: WP_026763400.1 or WP_037351749.1

11. Histidinol dehydrogenase, EC 1.1.1.23
   H2O + L-Histidinol + 2 Nicotinamide adenine dinucleotide => 3 H+ + L-Histidine + 2 Nicotinamide adenine dinucleotide - reduced  (cytosol)
   Genes: WP_026763396.1

12. Histidase r, EC 4.3.1.3
   L-Histidine => Ammonium + Urocanate  (cytosol)
   Genes: WP_037351610.1

13. Urocanase, EC 4.2.1.49
   H2O + Urocanate => 4-Imidazolone-5-propanoate  (cytosol)
   Genes: WP_037351573.1

14. Imidazolonepropionase, EC 3.5.2.7
   H2O + 4-Imidazolone-5-propanoate => H+ + N-Formimidoyl-L-glutamate  (cytosol)
   Genes: WP_026763618.1

15. Formimidoylglutamase, EC 3.5.3.8
   H+ + H2O + N-Formimidoyl-L-glutamate => L-Glutamate + Formamide  (cytosol)

Genes: WP_026763395.1, WP_037351610.1, WP_026763396.1, WP_026763400.1, WP_037351749.1, WP_026763397.1, WP_026764062.1, WP_026764063.1, WP_026763411.1, WP_026763618.1, WP_026763412.1, WP_026763410.1, WP_026765117.1, WP_037351573.1

Subsystem: Histidine metabolism